Pathway: Metabolic pathways - Aotus nancymaae (Ma's night monkey) (part 9 of 14)
KEGG pathway anan01100
Organism: Aotus nancymaae (Ma's night monkey) (Eukaryotes > Animals > Mammals > Primates)
Projected from a reference pathway through KEGG orthologs, so not all of it need apply to this organism.

Further reactions:
* UMP <=> Uridine. dCTP + Uridine <=> dCDP + UMP (R02327). Catalysed by uridine kinase: UCKL1, UCK1, UCK2.
* UMP <=> Uridine. dUTP + Uridine <=> dUDP + UMP (R02332). Catalysed by uridine kinase: UCKL1, UCK1, UCK2.
* Riboflavin <=> FMN. FMN + H2O <=> Riboflavin + Orthophosphate (R00548, EC 3.1.3.2). Catalysed by tartrate-resistant acid phosphatase type 5: ACP5 (105706085); lysosomal acid phosphatase: ACP2 (105717348).
* FAD <=> FMN. FAD + H2O <=> AMP + FMN (R00160, EC 3.6.1.9). Catalysed by ectonucleotide pyrophosphatase/phosphodiesterase family member 1/3: ENPP3, ENPP1.
* Thiamin diphosphate <=> Thiamin monophosphate. Thiamin diphosphate + H2O <=> Thiamin monophosphate + Orthophosphate (R00615, EC 3.6.1.15). Catalysed by nucleoside-triphosphatase: NTPCR.
* Thiamin diphosphate <=> Thiamin triphosphate. Thiamin triphosphate + H2O <=> Thiamin diphosphate + Orthophosphate (R00618, EC 3.6.1.28). Catalysed by thiamine-triphosphatase: THTPA (105727458).
* Thiamin diphosphate <=> Thiamin triphosphate. Thiamin diphosphate + ADP <=> Thiamin triphosphate + AMP (R11319, EC 2.7.4.3). Catalysed by adenylate kinase: AK2, AK5, AK4, AK8, AK1, AK7, 105733134.
* 1-Phosphatidyl-D-myo-inositol <=> Inositol 1-phosphate. 1-Phosphatidyl-D-myo-inositol + H2O <=> Inositol 1-phosphate + 1,2-Diacyl-sn-glycerol (R03332, EC 3.1.4.11). Catalysed by phosphatidylinositol phospholipase C, gamma-1: PLCG1; phosphatidylinositol phospholipase C, delta: PLCD3, PLCD4, PLCD1; phosphatidylinositol phospholipase C, beta: PLCB1, PLCB4, PLCB2, PLCB3; phosphatidylinositol phospholipase C, gamma-2: PLCG2; phosphatidylinositol phospholipase C, epsilon: PLCE1; phosphatidylinositol phospholipase C, zeta: PLCZ1; phosphatidylinositol phospholipase C, eta: PLCH1, PLCH2.
* Inositol 1-phosphate <=> myo-Inositol. Inositol 1-phosphate + H2O <=> myo-Inositol + Orthophosphate (R01185, EC 3.1.3.25). Catalysed by myo-inositol-1(or 4)-monophosphatase: IMPA2, 105732640.
* myo-Inositol + CDP-diacylglycerol <=> 1-Phosphatidyl-D-myo-inositol. CDP-diacylglycerol + myo-Inositol <=> CMP + 1-Phosphatidyl-D-myo-inositol (R01802, EC 2.7.8.11). Catalysed by CDP-diacylglycerol--inositol 3-phosphatidyltransferase: CDIPT (105725482).
* 1-Phosphatidyl-D-myo-inositol <=> 1-Phosphatidyl-1D-myo-inositol 3-phosphate. ATP + 1-Phosphatidyl-D-myo-inositol <=> ADP + 1-Phosphatidyl-1D-myo-inositol 3-phosphate (R03362, EC 2.7.1.137, 2.7.1.154). Catalysed by phosphatidylinositol 3-kinase: PIK3C3 (105709033); phosphatidylinositol-4-phosphate 3-kinase: PIK3C2G (105713879), PIK3C2A (105720212), PIK3C2B (105722141).
* 1-Phosphatidyl-D-myo-inositol <=> 1-Phosphatidyl-1D-myo-inositol 3-phosphate. 1-Phosphatidyl-1D-myo-inositol 3-phosphate + H2O <=> 1-Phosphatidyl-D-myo-inositol + Orthophosphate (R03363, EC 3.1.3.64, 3.1.3.67). Catalysed by myotubularin: MTM1 (105734508); phosphatidylinositol-3,4,5-trisphosphate 3-phosphatase and dual-specificity protein phosphatase PTEN: PTEN (105727582).
* 1-Phosphatidyl-D-myo-inositol <=> 1-Phosphatidyl-1D-myo-inositol 4-phosphate. 1-Phosphatidyl-1D-myo-inositol 4-phosphate + H2O <=> 1-Phosphatidyl-D-myo-inositol + Orthophosphate (R11680, EC 3.1.3.-). Catalysed by phosphatidylinositol 4-phosphatase: SACM1L (105729831); phosphatidylinositol 4-phosphatase: INPP5F (105714161).
* 1-Phosphatidyl-1D-myo-inositol 4-phosphate <=> 1-Phosphatidyl-D-myo-inositol 4,5-bisphosphate. 1-Phosphatidyl-D-myo-inositol 4,5-bisphosphate + H2O <=> 1-Phosphatidyl-1D-myo-inositol 4-phosphate + Orthophosphate (R04404, EC 3.1.3.36). Catalysed by inositol polyphosphate 5-phosphatase INPP5B/F: INPP5B (105709248), OCRL (105721635); inositol polyphosphate 5-phosphatase INPP5E: INPP5E (105712173); synaptojanin: SYNJ1 (105712902), SYNJ2 (105716764).
* 1-Phosphatidyl-1D-myo-inositol 4-phosphate <=> 1-Phosphatidyl-1D-myo-inositol 3,4-bisphosphate. ATP + 1-Phosphatidyl-1D-myo-inositol 4-phosphate <=> ADP + 1-Phosphatidyl-1D-myo-inositol 3,4-bisphosphate (R05795, EC 2.7.1.154). Catalysed by phosphatidylinositol-4-phosphate 3-kinase: PIK3C2G, PIK3C2A, PIK3C2B.
* 1-Phosphatidyl-1D-myo-inositol 3,4-bisphosphate <=> 1-Phosphatidyl-1D-myo-inositol 3-phosphate. 1-Phosphatidyl-1D-myo-inositol 3,4-bisphosphate + H2O <=> 1-Phosphatidyl-1D-myo-inositol 3-phosphate + Orthophosphate (R07299, EC 3.1.3.66). Catalysed by inositol polyphosphate-4-phosphatase: INPP4B, INPP4A.
* (GlcN)1 (Ino-P)1 <=> 6-(alpha-D-glucosaminyl)-1D-myo-inositol. G00144 + H2O <=> 6-(alpha-D-glucosaminyl)-1D-myo-inositol + Phosphatidate (R06623, EC 3.1.4.50). Catalysed by glycosylphosphatidylinositol phospholipase D: GPLD1 (105721463).
* (GlcN)1 (Ino(acyl)-P)1 (Man)3 (EtN)1 (P)1 <=> (GlcN)1 (Ino(acyl)-P)1 (Man)4 (EtN)1 (P)1. Dolichyl phosphate D-mannose + G00149 <=> Dolichyl phosphate + G00140 (R07129, EC 2.4.1.-). Catalysed by GPI mannosyltransferase 4: PIGZ (105705239).
* (GlcN)1 (Ino(acyl)-P)1 (Man)4 (EtN)1 (P)1 <=> (GlcN)1 (Ino(acyl)-P)1 (Man)4 (EtN)2 (P)2. Phosphatidylethanolamine + G00140 <=> 1,2-Diacyl-sn-glycerol + G00141 (R05923, EC 2.7.-.-). Catalysed by GPI ethanolamine phosphate transferase 2/3 subunit F: PIGF; GPI ethanolamine phosphate transferase 3 subunit O: PIGO.
* (GlcN)1 (Ino(acyl)-P)1 (Man)4 (EtN)2 (P)2 <=> (GlcN)1 (Ino(acyl)-P)1 (Man)4 (EtN)3 (P)3. Phosphatidylethanolamine + G00141 <=> 1,2-Diacyl-sn-glycerol + G00151 (R05924, EC 2.7.-.-). Catalysed by GPI ethanolamine phosphate transferase 2/3 subunit F: PIGF; ethanolamine phosphate transferase 2 subunit G: PIGG.
* Menaquinone <=> Menaquinol. Menaquinone + H+ + NADH <=> Menaquinol + NAD+ (R02964, EC 1.6.5.2). Catalysed by NAD(P)H dehydrogenase (quinone): NQO1 (105706788).
* 2-Polyprenyl-6-methoxyphenol <=> 2-Polyprenyl-6-methoxy-1,4-benzoquinone. 2-Polyprenyl-6-methoxyphenol + Oxygen <=> 2-Polyprenyl-6-methoxy-1,4-benzoquinone + H2O (R08773, EC 1.14.13.-). Catalysed by 4-hydroxy-3-polyprenylbenzoate 5-hydroxylase / 2-methoxy-6-polyprenylphenol 4-hydroxylase: COQ6.
* 2-Polyprenyl-6-methoxy-1,4-benzoquinone <=> 2-Polyprenyl-3-methyl-6-methoxy-1,4-benzoquinone. 2-Polyprenyl-6-methoxy-1,4-benzoquinone + S-Adenosyl-L-methionine <=> 2-Polyprenyl-3-methyl-6-methoxy-1,4-benzoquinone + S-Adenosyl-L-homocysteine (R08774). Catalysed by 2-methoxy-6-polyprenyl-1,4-benzoquinol methylase: COQ5.
* 2-Polyprenyl-3-methyl-6-methoxy-1,4-benzoquinone <=> 2-Polyprenyl-3-methyl-5-hydroxy-6-methoxy-1,4-benzoquinone. 2-Polyprenyl-3-methyl-6-methoxy-1,4-benzoquinone + Reduced acceptor + Oxygen <=> 2-Polyprenyl-3-methyl-5-hydroxy-6-methoxy-1,4-benzoquinone + Acceptor + H2O (R08775, EC 1.14.13.-). Catalysed by 3-demethoxyubiquinol 3-hydroxylase: COQ7.
* L-Homocysteine <=> L-Methionine. S-Methyl-L-methionine + L-Homocysteine <=> 2 L-Methionine (R11063, EC 2.1.1.10). Catalysed by homocysteine S-methyltransferase: BHMT2 (105723815).
* UDP-glucose <=> D-Glucose 1-phosphate. UDP-glucose + H2O <=> UMP + D-Glucose 1-phosphate (R00287, EC 3.6.1.9). Catalysed by ectonucleotide pyrophosphatase/phosphodiesterase family member 1/3: ENPP3, ENPP1.
* Sucrose <=> D-Glucose + D-Fructose. Sucrose + H2O <=> D-Fructose + D-Glucose (R00801, EC 3.2.1.10, 3.2.1.20, 3.2.1.48). Catalysed by sucrase-isomaltase: SI; maltase-glucoamylase: MGAM, MGAM2; lysosomal alpha-glucosidase: GAA (105717501); neutral alpha-glucosidase C: 105710001.
* D-Glucose 1-phosphate <=> alpha-D-Glucose 1,6-bisphosphate. 3-Phospho-D-glyceroyl phosphate + D-Glucose 1-phosphate <=> 3-Phospho-D-glycerate + alpha-D-Glucose 1,6-bisphosphate (R01660, EC 2.7.1.106). Catalysed by glucose-1,6-bisphosphate synthase: PGM2L1 (105720416).
* alpha,alpha-Trehalose <=> D-Glucose. alpha,alpha-Trehalose + H2O <=> 2 D-Glucose (R00010, EC 3.2.1.28). Catalysed by alpha,alpha-trehalase: TREH (105729542).
* Cellobiose <=> D-Glucose. Cellobiose + H2O <=> 2 D-Glucose (R00306, EC 3.2.1.21). Catalysed by beta-glucosidase: 105730936.
* Cellodextrin <=> Cellobiose. Cellodextrin + (n-2) H2O <=> (n-2) D-Glucose + Cellobiose (R02887, EC 3.2.1.21). Catalysed by beta-glucosidase: 105730936.
* beta-D-Glucoside <=> D-Glucose. beta-D-Glucoside + H2O <=> D-Glucose + ROH (R03527, EC 3.2.1.21). Catalysed by beta-glucosidase: 105730936.
* UDP-glucuronate <=> D-Glucuronate. UDP-glucuronate + H2O <=> UDP + D-Glucuronate (R08615, EC 2.4.1.17). Catalysed by glucuronosyltransferase: 105731571, 105731572, 105731574, 110569498, 135270973.
* D-Glucuronolactone <=> D-Glucarate. D-Glucuronolactone + NAD+ + 2 H2O <=> D-Glucarate + NADH + H+ (R02957, EC 1.2.1.3). Catalysed by aldehyde dehydrogenase (NAD+): ALDH2, ALDH3A2, ALDH1B1; aldehyde dehydrogenase family 9 member A1: ALDH9A1; aldehyde dehydrogenase family 7 member A1: 105712290, ALDH7A1.
* L-Arabitol <=> L-Arabinose. L-Arabitol + NAD+ <=> L-Arabinose + NADH + H+ (R01758, EC 1.1.1.21). Catalysed by aldehyde reductase: AKR1B10 (105726337), AKR1B1 (105726339).
* L-Arabitol <=> L-Arabinose. L-Arabitol + NADP+ <=> L-Arabinose + NADPH + H+ (R01759, EC 1.1.1.21). Catalysed by aldehyde reductase: AKR1B10, AKR1B1.
* (GlcNAc)3 (Man)3 (Asn)1 <=> (GlcNAc)3 (LFuc)1 (Man)3 (Asn)1. GDP-L-fucose + G00014 <=> GDP + G10770 (R09319, EC 2.4.1.68). Catalysed by glycoprotein 6-alpha-L-fucosyltransferase: FUT8.
* (Gal)1 (GlcNAc)3 (LFuc)1 (Man)3 (Asn)1 <=> (Gal)1 (GlcNAc)2 (LFuc)1 (Man)3 (Asn)1. G13057 + H2O <=> N-Acetyl-D-glucosamine + G13058 (R09323, EC 3.2.1.52). Catalysed by hexosaminidase: HEXD (105717451).
* Indole-3-acetaldehyde <=> Indole-3-acetate. Indole-3-acetaldehyde + NAD+ + H2O <=> Indole-3-acetate + NADH + H+ (R02678, EC 1.2.1.3). Catalysed by aldehyde dehydrogenase (NAD+): ALDH2, ALDH3A2, ALDH1B1; aldehyde dehydrogenase family 9 member A1: ALDH9A1; aldehyde dehydrogenase family 7 member A1: 105712290, ALDH7A1.
* L-Tryptophan <=> Indolepyruvate. L-Tryptophan + H2O + Oxygen <=> Indolepyruvate + Ammonia + Hydrogen peroxide (R00677, EC 1.4.3.2). Catalysed by L-amino-acid oxidase: IL4I1.
* 3,4-Dihydroxyphenylacetaldehyde <=> 3,4-Dihydroxyphenylacetate. 3,4-Dihydroxyphenylacetaldehyde + NAD+ + H2O <=> 3,4-Dihydroxyphenylacetate + NADH + H+ (R03300, EC 1.2.1.5). Catalysed by aldehyde dehydrogenase (NAD(P)+): ALDH3B2, ALDH3B1, ALDH3A1.
* 3,4-Dihydroxyphenylacetaldehyde <=> 3,4-Dihydroxyphenylacetate. 3,4-Dihydroxyphenylacetaldehyde + NADP+ + H2O <=> 3,4-Dihydroxyphenylacetate + NADPH + H+ (R03302, EC 1.2.1.5). Catalysed by aldehyde dehydrogenase (NAD(P)+): ALDH3B2, ALDH3B1, ALDH3A1.
* L-Formylkynurenine <=> Formylanthranilate. L-Formylkynurenine + H2O <=> Formylanthranilate + L-Alanine (R03936, EC 3.7.1.3). Catalysed by kynureninase: KYNU.
* Formylanthranilate <=> Anthranilate. Formylanthranilate + H2O <=> Formate + Anthranilate (R00988, EC 3.5.1.9). Catalysed by arylformamidase: AFMID.
* Anthranilate <=> L-Kynurenine. L-Kynurenine + H2O <=> Anthranilate + L-Alanine (R00987, EC 3.7.1.3). Catalysed by kynureninase: KYNU.
* L-Kynurenine <=> 4-(2-Aminophenyl)-2,4-dioxobutanoate. L-Kynurenine + 2-Oxoglutarate <=> 4-(2-Aminophenyl)-2,4-dioxobutanoate + L-Glutamate (R01956, EC 2.6.1.7). Catalysed by kynurenine---oxoglutarate transaminase / cysteine-S-conjugate beta-lyase / glutamine---phenylpyruvate transaminase: KYAT1, KYAT3; kynurenine/2-aminoadipate aminotransferase: AADAT.
* 3-Hydroxyanthranilate <=> Cinnavalininate. 2 3-Hydroxyanthranilate + 4 Oxygen <=> Cinnavalininate + 2 Superoxide + 2 Hydrogen peroxide + 2 H+ (R02670, EC 1.11.1.6). Catalysed by catalase: CAT.
* Nicotinate D-ribonucleotide <=> Nicotinate. Nicotinate D-ribonucleotide + Diphosphate + ADP + Orthophosphate <=> Nicotinate + 5-Phospho-alpha-D-ribose 1-diphosphate + ATP + H2O + H+ (R01724, EC 6.3.4.21). Catalysed by nicotinate phosphoribosyltransferase: NAPRT (105723263).
* Nicotinamide <=> 1-Methylnicotinamide. S-Adenosyl-L-methionine + Nicotinamide + H+ <=> S-Adenosyl-L-homocysteine + 1-Methylnicotinamide (R01269, EC 2.1.1.1). Catalysed by nicotinamide N-methyltransferase: NNMT (105729694).
* 1-Methylnicotinamide <=> N1-Methyl-4-pyridone-5-carboxamide. 1-Methylnicotinamide + Oxygen + H2O <=> N1-Methyl-4-pyridone-5-carboxamide + Hydrogen peroxide + H+ (R04085, EC 1.2.3.1). Catalysed by aldehyde oxidase: 105731457, 135273577.
* 1-Methylnicotinamide <=> N1-Methyl-2-pyridone-5-carboxamide. 1-Methylnicotinamide + Oxygen + H2O <=> N1-Methyl-2-pyridone-5-carboxamide + Hydrogen peroxide + H+ (R08408, EC 1.2.3.1). Catalysed by aldehyde oxidase: 105731457, 135273577.
* Nicotinate D-ribonucleotide <=> Deamino-NAD+. Deamino-NAD+ + H2O <=> AMP + Nicotinate D-ribonucleotide (R03004, EC 3.6.1.22, 3.6.1.9). Catalysed by ectonucleotide pyrophosphatase/phosphodiesterase family member 1/3: ENPP3, ENPP1; NAD+ diphosphatase: NUDT12 (105722265), NUDT13 (105722619).
* Nicotinate D-ribonucleotide <=> Nicotinate D-ribonucleoside. Nicotinate D-ribonucleotide + H2O <=> Nicotinate D-ribonucleoside + Orthophosphate (R03346, EC 3.1.3.5). Catalysed by 5'-nucleotidase: NT5C1B; 5'-nucleotidase: NT5E.
* Nicotinate D-ribonucleoside <=> Nicotinate. Nicotinate D-ribonucleoside + Orthophosphate <=> Nicotinate + alpha-D-Ribose 1-phosphate + H+ (R02295, EC 2.4.2.1). Catalysed by purine-nucleoside phosphorylase: PNP.
* Nicotinate D-ribonucleotide <=> Nicotinate D-ribonucleoside. Nicotinate D-ribonucleotide + ADP <=> Nicotinate D-ribonucleoside + ATP (R03347, EC 2.7.1.173). Catalysed by nicotinamide/nicotinate riboside kinase: NMRK2 (105705838), NMRK1 (105718492).
* NAD+ <=> Nicotinamide. NAD+ + H2O <=> Nicotinamide + ADP-ribose (R00102, EC 3.2.2.6). Catalysed by ADP-ribosyl cyclase 1: CD38 (105730927); NAD(+) hydrolase SARM1: SARM1 (105715129).
* NAD+ <=> NADP+. ATP + NAD+ <=> ADP + NADP+ (R00104, EC 2.7.1.23). Catalysed by NAD+ kinase: NADK2 (105722484), NADK (105727784).
* NAD+ <=> Nicotinamide. NAD+ + Histone N6-acetyl-L-lysine + H2O <=> Nicotinamide + Histone-L-lysine + O-Acetyl-ADP-ribose + H+ (R10633, EC 2.3.1.286). Catalysed by NAD-dependent protein deacetylase sirtuin 1: SIRT1 (105716686); NAD-dependent protein deacetylase sirtuin 2: SIRT2 (105705950); NAD-dependent protein deacetylase sirtuin 3: SIRT3 (105719837); NAD-dependent protein deacetylase/lipoamidase sirtuin 4: SIRT4 (105728815); NAD-dependent protein deacetylase sirtuin 5: SIRT5 (105733887); NAD-dependent protein deacetylase sirtuin 6: SIRT6 (105705835); NAD-dependent protein deacetylase sirtuin 7: SIRT7 (105717469).
* NAD+ <=> Nicotinamide. NAD+ + Protein N6-acetyl-L-lysine + H2O <=> Nicotinamide + Protein lysine + O-Acetyl-ADP-ribose + H+ (R10634, EC 2.3.1.286). Catalysed by NAD-dependent protein deacetylase sirtuin 1: SIRT1; NAD-dependent protein deacetylase sirtuin 2: SIRT2; NAD-dependent protein deacetylase sirtuin 3: SIRT3; NAD-dependent protein deacetylase/lipoamidase sirtuin 4: SIRT4; NAD-dependent protein deacetylase sirtuin 5: SIRT5; NAD-dependent protein deacetylase sirtuin 6: SIRT6; NAD-dependent protein deacetylase sirtuin 7: SIRT7.
* NAD+ <=> NADP+. NADPH + NAD+ + H+ <=> NADP+ + NADH + H+ (R13176, EC 7.1.1.1). Catalysed by proton-translocating NAD(P)+ transhydrogenase: NNT (105715261).
* dGDP <=> dGTP. dGTP + Pyruvate <=> dGDP + Phosphoenolpyruvate (R01858, EC 2.7.1.40). Catalysed by pyruvate kinase: PKM, 105719698, 135270657, 135275220; pyruvate kinase isozymes R/L: PKLR.
* dGDP <=> dGMP. ATP + dGMP <=> ADP + dGDP (R02090, EC 2.7.4.8). Catalysed by guanylate kinase: GUK1.
* dCDP <=> dCMP. ATP + dCMP <=> ADP + dCDP (R01665, EC 2.7.4.14). Catalysed by UMP-CMP kinase: CMPK1, 105718843; UMP-CMP kinase 2, mitochondrial: CMPK2.
* dCDP <=> dCMP. dCDP + H2O <=> dCMP + Orthophosphate (R01667, EC 3.6.1.12). Catalysed by dCTP diphosphatase: DCTPP1.
* Links Enzyme N6-(lipoyl)lysine + 4-Methyl-2-oxopentanoate and [Dihydrolipoyllysine-residue (2-methylpropanoyl)transferase] S-(3-methylbutanoyl)dihydrolipoyllysine. 4-Methyl-2-oxopentanoate + Enzyme N6-(lipoyl)lysine <=> [Dihydrolipoyllysine-residue (2-methylpropanoyl)transferase] S-(3-methylbutanoyl)dihydrolipoyllysine + CO2 (R01702, EC 1.2.4.4). Catalysed by 2-oxoisovalerate dehydrogenase E1 component subunit alpha: BCKDHA; 2-oxoisovalerate dehydrogenase E1 component subunit beta: BCKDHB.
* L-Arginine <=> N(omega)-Hydroxyarginine. L-Arginine + Oxygen + NADPH + H+ <=> N(omega)-Hydroxyarginine + NADP+ + H2O (R00558, EC 1.14.13.39). Catalysed by nitric-oxide synthase, brain: NOS1 (105728826); nitric-oxide synthase, inducible: NOS2 (105715140); nitric-oxide synthase, endothelial: NOS3 (105710740).
* N(omega)-Hydroxyarginine <=> Nitric oxide. NADPH + 2 N(omega)-Hydroxyarginine + 2 Oxygen + H+ <=> NADP+ + 2 Nitric oxide + 2 L-Citrulline + 2 H2O (R00111, EC 1.14.13.39). Catalysed by nitric-oxide synthase, brain: NOS1; nitric-oxide synthase, inducible: NOS2; nitric-oxide synthase, endothelial: NOS3.
* 4-Guanidinobutanoate <=> 4-Aminobutanoate. L-Arginine + 4-Aminobutanoate <=> L-Ornithine + 4-Guanidinobutanoate (R01989, EC 2.1.4.1). Catalysed by glycine amidinotransferase: GATM.
* 4-Aminobutanoate <=> Homocarnosine. ATP + L-Histidine + 4-Aminobutanoate <=> ADP + Orthophosphate + Homocarnosine (R01991, EC 6.3.2.11). Catalysed by carnosine synthase: CARNS1.
* 4-Aminobutanoate <=> Homocarnosine. Homocarnosine + H2O <=> 4-Aminobutanoate + L-Histidine (R01992, EC 3.4.13.18, 3.4.13.20). Catalysed by beta-Ala-His dipeptidase: CNDP1; cytosolic nonspecific dipeptidase: CNDP2.
* 4-Guanidinobutanoate <=> 4-Aminobutanoate. 4-Guanidinobutanoate + H2O <=> 4-Aminobutanoate + Urea (R01990, EC 3.5.3.7). Catalysed by taurocyamine/4-guanidinobutanoate/3-guanidinopropanoate hydrolase: AGMAT (105708590).
* D-Arginine <=> 5-Guanidino-2-oxopentanoate. D-Arginine + H2O + Oxygen <=> 5-Guanidino-2-oxopentanoate + Ammonia + Hydrogen peroxide (R02923, EC 1.4.3.3). Catalysed by D-amino-acid oxidase: DAO.
* L-Citrulline <=> L-Arginine. 2 L-Arginine + 4 Oxygen + 3 NADPH + 3 H+ <=> 2 Nitric oxide + 2 L-Citrulline + 3 NADP+ + 4 H2O (R00557, EC 1.14.13.39). Catalysed by nitric-oxide synthase, brain: NOS1; nitric-oxide synthase, inducible: NOS2; nitric-oxide synthase, endothelial: NOS3.
* Pyridoxal phosphate <=> Pyridoxamine phosphate. Pyridoxamine phosphate + H2O + Oxygen <=> Pyridoxal phosphate + Ammonia + Hydrogen peroxide (R00277, EC 1.4.3.5). Catalysed by pyridoxamine 5'-phosphate oxidase: PNPO.
* Pyridoxamine phosphate <=> Pyridoxamine. ATP + Pyridoxamine <=> ADP + Pyridoxamine phosphate (R02493, EC 2.7.1.35). Catalysed by pyridoxine kinase: PDXK.
* Pyridoxamine phosphate <=> Pyridoxamine. Pyridoxamine + Orthophosphate <=> Pyridoxamine phosphate + H2O (R02494, EC 3.1.3.74). Catalysed by pyridoxal phosphate phosphatase PHOSPHO2: 105716547, PHOSPHO2.
* D-Gluconic acid <=> D-Glucono-1,5-lactone. D-Glucono-1,5-lactone + H2O <=> D-Gluconic acid (R01519, EC 3.1.1.17). Catalysed by gluconolactonase: RGN.
* D-Gluconic acid <=> 6-Phospho-D-gluconate. ATP + D-Gluconic acid <=> ADP + 6-Phospho-D-gluconate (R01737, EC 2.7.1.12). Catalysed by gluconokinase: IDNK (105730742).
* Tryptamine <=> Indole-3-acetaldehyde. Tryptamine + H2O + Oxygen <=> Indole-3-acetaldehyde + Ammonia + Hydrogen peroxide (R02173, EC 1.4.3.22, 1.4.3.4). Catalysed by monoamine oxidase: MAOA, MAOB; diamine oxidase: AOC1 (105710757).
* Tryptamine <=> N-Methyltryptamine. S-Adenosyl-L-methionine + Tryptamine <=> S-Adenosyl-L-homocysteine + N-Methyltryptamine (R02174, EC 2.1.1.49). Catalysed by methyltransferase: INMT (105732855).
* Pregnenolone <=> 3beta-Hydroxypregn-5-en-20-one sulfate. Pregnenolone + Sulfate <=> 3beta-Hydroxypregn-5-en-20-one sulfate + H2O (R08942, EC 3.1.6.2). Catalysed by steryl-sulfatase: STS.
* Pregnenolone <=> 3beta-Hydroxypregn-5-en-20-one sulfate. Pregnenolone + 3'-Phosphoadenylyl sulfate <=> 3beta-Hydroxypregn-5-en-20-one sulfate + Adenosine 3',5'-bisphosphate (R08978, EC 2.8.2.2). Catalysed by alcohol sulfotransferase: SULT2B1.
* 17alpha-Hydroxyprogesterone <=> Androstenedione. 17alpha-Hydroxyprogesterone + [Reduced NADPH---hemoprotein reductase] + Oxygen <=> Androstenedione + Acetate + [Oxidized NADPH---hemoprotein reductase] + H2O (R08518, EC 1.14.14.32). Catalysed by steroid 17alpha-monooxygenase / 17alpha-hydroxyprogesterone deacetylase: CYP17A1.
* Androstenedione <=> 11beta-Hydroxyandrost-4-ene-3,17-dione. 2 Reduced adrenal ferredoxin + Androstenedione + Oxygen + 2 H+ <=> 11beta-Hydroxyandrost-4-ene-3,17-dione + 2 Oxidized adrenal ferredoxin + H2O (R02725, EC 1.14.15.4). Catalysed by steroid 11beta-monooxygenase: CYP11B1; steroid 11beta-monooxygenase / corticosterone 18-monooxygenase: CYP11B2.
* 11beta-Hydroxyandrost-4-ene-3,17-dione <=> Adrenosterone. 11beta-Hydroxyandrost-4-ene-3,17-dione + NADP+ <=> Adrenosterone + NADPH + H+ (R04758, EC 1.1.1.146). Catalysed by corticosteroid 11-beta-dehydrogenase isozyme 1: HSD11B1L, HSD11B1.
* Androstenedione <=> 5alpha-Androstane-3,17-dione. 5alpha-Androstane-3,17-dione + NADP+ <=> Androstenedione + NADPH + H+ (R10242, EC 1.3.1.22). Catalysed by 3-oxo-5-alpha-steroid 4-dehydrogenase 1: SRD5A1; 3-oxo-5-alpha-steroid 4-dehydrogenase 2: SRD5A2; 3-oxo-5-alpha-steroid 4-dehydrogenase 3 / polyprenol reductase: SRD5A3.
* 5alpha-Androstane-3,17-dione <=> Dihydrotestosterone. 5alpha-Androstane-3,17-dione + NADPH + H+ <=> Dihydrotestosterone + NADP+ (R13220, EC 1.1.1.51, 1.1.1.64). Catalysed by aldo-keto reductase family 1 member C3: 105710839; testosterone 17beta-dehydrogenase (NADP+): HSD17B3.
* 5alpha-Androstane-3,17-dione <=> Dihydrotestosterone. 5alpha-Androstane-3,17-dione + NADH + H+ <=> Dihydrotestosterone + NAD+ (R13221, EC 1.1.1.51). Catalysed by aldo-keto reductase family 1 member C3: 105710839.
* Androsterone <=> 5alpha-Androstane-3,17-dione. Androsterone + NAD+ <=> 5alpha-Androstane-3,17-dione + NADH + H+ (R02476, EC 1.1.1.239, 1.1.1.357, 1.1.1.50, 1.1.1.-). Catalysed by 3alpha-hydroxysteroid 3-dehydrogenase / chlordecone reductase: 105710841, 105710886; 17beta-estradiol 17-dehydrogenase / all-trans-retinol dehydrogenase (NAD+) / 3alpha(17beta)-hydroxysteroid dehydrogenase (NAD+): HSD17B6; 11-cis-retinol dehydrogenase / 3alpha-hydroxysteroid dehydrogenase: RDH5.
* Androsterone <=> 5alpha-Androstane-3,17-dione. Androsterone + NADP+ <=> 5alpha-Androstane-3,17-dione + NADPH + H+ (R02477, EC 1.1.1.357, 1.1.1.50). Catalysed by 3alpha-hydroxysteroid 3-dehydrogenase / chlordecone reductase: 105710841, 105710886.
* Androsterone <=> Androsterone glucuronide. Androsterone + UDP-glucuronate <=> Androsterone glucuronide + UDP (R02478, EC 2.4.1.17). Catalysed by glucuronosyltransferase: 105731571, 105731572, 105731574, 110569498, 135270973.
* Progesterone <=> 20alpha-Hydroxy-4-pregnen-3-one. 20alpha-Hydroxy-4-pregnen-3-one + NAD+ <=> Progesterone + NADH + H+ (R02207, EC 1.1.1.149). Catalysed by 20alpha/3alpha-hydroxysteroid dehydrogenase / dihydrodiol dehydrogenase: 105710885.
* Progesterone <=> 20alpha-Hydroxy-4-pregnen-3-one. 20alpha-Hydroxy-4-pregnen-3-one + NADP+ <=> Progesterone + NADPH + H+ (R02209, EC 1.1.1.149). Catalysed by 20alpha/3alpha-hydroxysteroid dehydrogenase / dihydrodiol dehydrogenase: 105710885.
* Progesterone <=> 5beta-Pregnane-3,20-dione. 5beta-Pregnane-3,20-dione + Acceptor <=> Progesterone + Reduced acceptor (R02215, EC 1.3.99.6). Catalysed by 3-oxo-5-beta-steroid 4-dehydrogenase: AKR1D1.
* 5beta-Pregnane-3,20-dione <=> Pregnanolone. Pregnanolone + NAD+ <=> 5beta-Pregnane-3,20-dione + NADH + H+ (R04845, EC 1.1.1.50). Catalysed by 3alpha-hydroxysteroid 3-dehydrogenase / chlordecone reductase: 105710841, 105710886.
* 5beta-Pregnane-3,20-dione <=> Pregnanolone. Pregnanolone + NADP+ <=> 5beta-Pregnane-3,20-dione + NADPH + H+ (R04846, EC 1.1.1.50). Catalysed by 3alpha-hydroxysteroid 3-dehydrogenase / chlordecone reductase: 105710841, 105710886.
* Progesterone <=> 11beta-Hydroxyprogesterone. Progesterone + 2 Reduced ferredoxin + Oxygen + 2 H+ <=> 11beta-Hydroxyprogesterone + 2 Oxidized ferredoxin + H2O (R02218, EC 1.14.15.4). Catalysed by steroid 11beta-monooxygenase: CYP11B1; steroid 11beta-monooxygenase / corticosterone 18-monooxygenase: CYP11B2.
* 11beta-Hydroxyprogesterone <=> Corticosterone. 11beta-Hydroxyprogesterone + [Reduced NADPH---hemoprotein reductase] + Oxygen <=> Corticosterone + [Oxidized NADPH---hemoprotein reductase] + H2O (R03849, EC 1.14.14.16). Catalysed by steroid 21-monooxygenase: CYP21A2.
* Progesterone <=> 5beta-Pregnane-3,20-dione. Progesterone + NADPH + H+ <=> 5beta-Pregnane-3,20-dione + NADP+ (R02219, EC 1.3.1.3). Catalysed by 3-oxo-5-beta-steroid 4-dehydrogenase: AKR1D1.
* Dehydroepiandrosterone <=> Dehydroepiandrosterone sulfate. Dehydroepiandrosterone sulfate + H2O <=> Dehydroepiandrosterone + Sulfate (R03404, EC 3.1.6.2). Catalysed by steryl-sulfatase: STS.
* Dehydroepiandrosterone <=> Dehydroepiandrosterone sulfate. 3'-Phosphoadenylyl sulfate + Dehydroepiandrosterone <=> Adenosine 3',5'-bisphosphate + Dehydroepiandrosterone sulfate (R03405, EC 2.8.2.2). Catalysed by alcohol sulfotransferase: SULT2B1.
* Estrone <=> Estrone 3-sulfate. 3'-Phosphoadenylyl sulfate + Estrone <=> Adenosine 3',5'-bisphosphate + Estrone 3-sulfate (R02350, EC 2.8.2.4). Catalysed by estrone sulfotransferase: SULT1E1 (105731585).
* Estrone <=> Estradiol-17beta. Estradiol-17beta + NAD+ <=> Estrone + NADH + H+ (R02352, EC 1.1.1.51, 1.1.1.62). Catalysed by 17beta-estradiol 17-dehydrogenase: HSD17B1 (105711251), 135271660; aldo-keto reductase family 1 member C3: 105710839; 17beta-estradiol 17-dehydrogenase / very-long-chain 3-oxoacyl-CoA reductase: HSD17B12 (105717300); 17beta-estradiol 17-dehydrogenase / 3alpha(17beta)-hydroxysteroid dehydrogenase (NAD+): HSD17B2; 17beta-estradiol 17-dehydrogenase / all-trans-retinol dehydrogenase (NAD+) / 3alpha(17beta)-hydroxysteroid dehydrogenase (NAD+): HSD17B6; 17beta-estradiol 17-dehydrogenase / 3alpha(17beta)-hydroxysteroid dehydrogenase (NAD+) / 3-oxoacyl-[acyl-carrier protein] reductase alpha subunit: HSD17B8; 17beta-estradiol 17-dehydrogenase / 3beta-hydroxysteroid 3-dehydrogenase: HSD17B7.
* Estradiol-17beta <=> 19-Oxotestosterone. 19-Oxotestosterone + Oxygen + [Reduced NADPH---hemoprotein reductase] <=> Estradiol-17beta + Formate + [Oxidized NADPH---hemoprotein reductase] + H2O (R03087, EC 1.14.14.14). Catalysed by aromatase: CYP19A1.
* 19-Oxotestosterone <=> 19-Hydroxytestosterone. 19-Hydroxytestosterone + [Reduced NADPH---hemoprotein reductase] + Oxygen <=> 19-Oxotestosterone + [Oxidized NADPH---hemoprotein reductase] + 2 H2O (R04761, EC 1.14.14.14). Catalysed by aromatase: CYP19A1.
* 19-Hydroxytestosterone <=> Testosterone. Testosterone + [Reduced NADPH---hemoprotein reductase] + Oxygen <=> 19-Hydroxytestosterone + [Oxidized NADPH---hemoprotein reductase] + H2O (R02501, EC 1.14.14.14). Catalysed by aromatase: CYP19A1.
* Androstenediol <=> Dehydroepiandrosterone. Androstenediol + NAD+ <=> Dehydroepiandrosterone + NADH + H+ (R03406, EC 1.1.1.51). Catalysed by aldo-keto reductase family 1 member C3: 105710839.
* Androstenediol <=> Dehydroepiandrosterone. Androstenediol + NADP+ <=> Dehydroepiandrosterone + NADPH + H+ (R03407, EC 1.1.1.51). Catalysed by aldo-keto reductase family 1 member C3: 105710839.
* Estriol <=> 16alpha-Hydroxyestrone. Estriol + NAD+ <=> 16alpha-Hydroxyestrone + NADH + H+ (R04681, EC 1.1.1.62). Catalysed by 17beta-estradiol 17-dehydrogenase: HSD17B1, 135271660; 17beta-estradiol 17-dehydrogenase / very-long-chain 3-oxoacyl-CoA reductase: HSD17B12; 17beta-estradiol 17-dehydrogenase / 3alpha(17beta)-hydroxysteroid dehydrogenase (NAD+): HSD17B2; 17beta-estradiol 17-dehydrogenase / all-trans-retinol dehydrogenase (NAD+) / 3alpha(17beta)-hydroxysteroid dehydrogenase (NAD+): HSD17B6; 17beta-estradiol 17-dehydrogenase / 3alpha(17beta)-hydroxysteroid dehydrogenase (NAD+) / 3-oxoacyl-[acyl-carrier protein] reductase alpha subunit: HSD17B8; 17beta-estradiol 17-dehydrogenase / 3beta-hydroxysteroid 3-dehydrogenase: HSD17B7.
* Estriol <=> 16alpha-Hydroxyestrone. Estriol + NADP+ <=> 16alpha-Hydroxyestrone + NADPH + H+ (R04682, EC 1.1.1.62). Catalysed by 17beta-estradiol 17-dehydrogenase: HSD17B1, 135271660; 17beta-estradiol 17-dehydrogenase / very-long-chain 3-oxoacyl-CoA reductase: HSD17B12; 17beta-estradiol 17-dehydrogenase / 3alpha(17beta)-hydroxysteroid dehydrogenase (NAD+): HSD17B2; 17beta-estradiol 17-dehydrogenase / all-trans-retinol dehydrogenase (NAD+) / 3alpha(17beta)-hydroxysteroid dehydrogenase (NAD+): HSD17B6; 17beta-estradiol 17-dehydrogenase / 3alpha(17beta)-hydroxysteroid dehydrogenase (NAD+) / 3-oxoacyl-[acyl-carrier protein] reductase alpha subunit: HSD17B8; 17beta-estradiol 17-dehydrogenase / 3beta-hydroxysteroid 3-dehydrogenase: HSD17B7.
* Estrone <=> Estradiol-17beta. Estradiol-17beta + NADP+ <=> Estrone + NADPH + H+ (R02353, EC 1.1.1.51, 1.1.1.62). Catalysed by 17beta-estradiol 17-dehydrogenase: HSD17B1, 135271660; aldo-keto reductase family 1 member C3: 105710839; 17beta-estradiol 17-dehydrogenase / very-long-chain 3-oxoacyl-CoA reductase: HSD17B12; 17beta-estradiol 17-dehydrogenase / 3alpha(17beta)-hydroxysteroid dehydrogenase (NAD+): HSD17B2; 17beta-estradiol 17-dehydrogenase / all-trans-retinol dehydrogenase (NAD+) / 3alpha(17beta)-hydroxysteroid dehydrogenase (NAD+): HSD17B6; 17beta-estradiol 17-dehydrogenase / 3alpha(17beta)-hydroxysteroid dehydrogenase (NAD+) / 3-oxoacyl-[acyl-carrier protein] reductase alpha subunit: HSD17B8; 17beta-estradiol 17-dehydrogenase / 3beta-hydroxysteroid 3-dehydrogenase: HSD17B7.
* Estrone <=> 16alpha-Hydroxyestrone. Estrone + H+ + Oxygen + NADPH <=> 16alpha-Hydroxyestrone + NADP+ + H2O (R02356, EC 1.14.14.1, 1.14.14.-). Catalysed by cytochrome P450 family 3 subfamily A4: CYP3A4; cytochrome P450 family 3 subfamily A5: CYP3A90, CYP3A5.
* Thymine <=> Thymidine. Thymidine + Orthophosphate <=> Thymine + 2-Deoxy-D-ribose 1-phosphate (R01570, EC 2.4.2.4). Catalysed by thymidine phosphorylase: TYMP (105704872).
* Thymidine <=> dTMP. ATP + Thymidine <=> ADP + dTMP (R01567, EC 2.7.1.21). Catalysed by thymidine kinase: TK1 (105718067), TK2 (105728033).
* dTMP <=> dTDP. dTDP + H2O <=> dTMP + Orthophosphate (R02092, EC 3.6.1.5). Catalysed by apyrase: ENTPD1, ENTPD8, ENTPD3.
* dTDP <=> dTTP. dTTP + H2O <=> dTDP + Orthophosphate (R02095, EC 3.6.1.5). Catalysed by apyrase: ENTPD1, ENTPD8, ENTPD3.
* dTTP <=> dTMP. dTTP + H2O <=> dTMP + Diphosphate (R11323, EC 3.6.1.9, 3.6.1.-). Catalysed by ectonucleotide pyrophosphatase/phosphodiesterase family member 1/3: ENPP3, ENPP1; putative bifunctional nucleoside triphosphate pyrophosphatase / methyltransferase: ASMTL, 135269930.
